Folate metabolism in Salmonella enterica subsp enterica serovar Agona str 52 F 08
Subsystem of AGORA2 Salmonella enterica subsp enterica serovar Agona str 52 F 08, a genome-scale metabolic model of Salmonella enterica subsp enterica serovar Agona str 52 F 08, version 2.01. It holds 28 reactions and 29 genes.

1. 4-amino-4-deoxychorismate synthase, EC 2.6.1.85
   chorismate + L-glutamine => 4-amino-4-deoxychorismate + L-glutamate  (cytosol)
   Genes: 1265655.3.2296_22.peg or 1265655.3.3249_21.peg
   MetaNetX MNXR30623

2. 4-aminobenzoate synthase, EC 4.1.3.38
   4-amino-4-deoxychorismate => 4-Aminobenzoate + H+ + Pyruvate  (cytosol)
   Genes: 1265655.3.3139.peg
   MetaNetX MNXR467

3. dihydropteroate synthase, EC 2.5.1.15
   2-Amino-4-hydroxy-6-hydroxymethyl-7,8-dihydropteridine + 4-Aminobenzoate => Dihydropteroate + H2O  (cytosol)
   Genes: (SA52_RS15945 or WP_000764711.1) or WP_000445179.1
   MetaNetX MNXR1587

4. dihydrofolate synthase, EC 6.3.2.12
   ATP + Dihydropteroate + L-glutamate => ADP + 7,8-Dihydrofolate + H+ + phosphate  (cytosol)
   Genes: 1265655.3.144_11_19.peg
   MetaNetX MNXR32670

5. dihydrofolate reductase, EC 1.5.1.3
   7,8-Dihydrofolate + NADP+ <=> Folate + NADPH  (cytosol)
   Genes: SA52_RS11710 or WP_000624379.1
   MetaNetX MNXR2269

6. Dihydrofolate Reductase, EC 1.5.1.3
   7,8-Dihydrofolate + H+ + NADPH <=> NADP+ + 5,6,7,8-Tetrahydrofolate  (cytosol)
   Genes: 1265655.3.1108_12.peg
   Rhea 15012; KEGG R00939; MetaNetX MNXR97401

7. 5-Formyltetrahydrofolate:L-glutamate N-formiminotransferase
   5-formyltetrahydrofolate(2-) + L-glutamate <=> H+ + N-Formyl-L-glutamate + 5,6,7,8-Tetrahydrofolate  (cytosol)
   Genes: WP_001285165.1 or SA52_RS27615

8. TetrahydrofolateL-glutamate gamma-ligase (ADP-forming), EC 6.3.2.17
   ATP + L-glutamate + 5,6,7,8-Tetrahydrofolate => ADP + H+ + phosphate + Tetrahydrofolyl-[Glu](2)  (cytosol)
   Genes: 1265655.3.144_11_19.peg
   MetaNetX MNXR82872

9. Glutamate formiminotransferase (EC 2.1.2.5) @ Glutamate formyltransferase
   5-Formiminotetrahydrofolate + L-glutamate <=> N-Formimidoyl-L-glutamate + H+ + 5,6,7,8-Tetrahydrofolate  (cytosol)
   Genes: SA52_RS27615 or WP_001285165.1
   MetaNetX MNXR32839

10. Glycine Cleavage System, EC 2.1.2.10
   Glycine + NAD+ + 5,6,7,8-Tetrahydrofolate => CO2 + 5,10-Methylenetetrahydrofolate + NADH + Ammonium  (cytosol)
   Genes: WP_000972961.1 or (WP_001028589.1 or SA52_RS12160)
   MetaNetX MNXR83036

11. methylenetetrahydrofolate reductase NADPH2, EC 1.5.1.20
   5-Methyltetrahydrofolate + NADP+ <=> 2 H+ + 5,10-Methylenetetrahydrofolate + NADPH  (cytosol)
   Genes: WP_000007508.1 or SA52_RS23565
   MetaNetX MNXR3645

12. Methylenetetrahydrofolate Dehydrogenase (NADP), EC 1.5.1.5
   5,10-Methylenetetrahydrofolate + NADP+ <=> 5,10-Methenyltetrahydrofolate + NADPH  (cytosol)
   Genes: SA52_RS09115 and SA52_RS09115
   Rhea 22815; KEGG R01220; MetaNetX MNXR101749

13. aminomethyltransferase
   5-formyltetrahydrofolate(2-) + H+ <=> H2O + 5,10-Methenyltetrahydrofolate  (cytosol)
   Genes: WP_001028589.1 or SA52_RS12160
   MetaNetX MNXR2272

14. Methenyltetrahydrofolate Cyclohydrolase, EC 3.5.4.9
   H2O + 5,10-Methenyltetrahydrofolate <=> 10-Formyltetrahydrofolate + H+  (cytosol)
   Genes: SA52_RS09115 and SA52_RS09115
   Rhea 23703; KEGG R01655; MetaNetX MNXR101748

15. Folylpolyglutamate Synthetase (10Fthf), EC 6.3.2.17
   10-Formyltetrahydrofolate + ATP + 4 L-glutamate => 10-formyltetrahydrofolate-[Glu](5) + ADP + 3 H2O + H+ + phosphate  (cytosol)
   Genes: SA52_RS07390 and SA52_RS07390
   MetaNetX MNXR81305

16. formyltetrahydrofolate deformylase, EC 3.5.1.10
   10-Formyltetrahydrofolate + H2O => Formate + H+ + 5,6,7,8-Tetrahydrofolate  (cytosol)
   Genes: WP_001191152.1 or SA52_RS18440
   MetaNetX MNXR2317

17. rxn03005
   N2-Formyl-N1-(5-phospho-D-ribosyl)glycinamide + 2 H+ + 5,6,7,8-Tetrahydrofolate <=> N1-(5-Phospho-D-ribosyl)glycinamide + H2O + 5,10-Methenyltetrahydrofolate  (cytosol)
   Genes: SA52_RS12160 or WP_001028589.1

18. dihydropteroate synthase, EC 2.5.1.15
   2-Amino-4-hydroxy-6-hydroxymethyl-7,8-dihydropteridine diphosphate + 4-Aminobenzoate => Dihydropteroate + Diphosphate  (cytosol)
   Genes: 1265655.3.2038.peg
   MetaNetX MNXR69004

19. Meso-diaminopimelate D-dehydrogenase, EC 1.4.1.16
   meso-2,6-Diaminoheptanedioate + H2O + NADP+ <=> H+ + L-2-Amino-6-oxopimelate + NADPH + Ammonium  (cytosol)
   Genes: 1265655.3.864.peg
   MetaNetX MNXR93769

20. Dihydroneopterin triphosphate pyrophosphatase, EC 3.6.1.-
   7,8-dihydroneopterin 3-triphosphate(4-) + H2O => Dihydroneopterin monophosphate + H+ + Diphosphate  (cytosol)
   MetaNetX MNXR1717

21. Dihydroneopterin monophosphate dephosphorylase, EC 3.6.1.-
   Dihydroneopterin monophosphate + H2O => Dihydroneopterin + phosphate  (cytosol)
   MetaNetX MNXR1716

22. dihydroneopterin aldolase, EC 4.1.2.25
   Dihydroneopterin => 2-Amino-4-hydroxy-6-hydroxymethyl-7,8-dihydropteridine + glycolaldehyde  (cytosol)
   Genes: 1265655.3.2124_7.peg
   MetaNetX MNXR1567

23. 2-amino-4-hydroxy-6-hydroxymethyldihydropteridine diphosphokinase, EC 2.7.6.3
   2-Amino-4-hydroxy-6-hydroxymethyl-7,8-dihydropteridine + ATP => 2-Amino-4-hydroxy-6-hydroxymethyl-7,8-dihydropteridine diphosphate + AMP + H+  (cytosol)
   Genes: 1265655.3.4044.peg
   MetaNetX MNXR55638

24. 5-Formethyltetrahydrofolate Cyclo-Ligase, EC 6.3.3.2
   5-formyltetrahydrofolate(2-) + ATP => ADP + 5,10-Methenyltetrahydrofolate + phosphate  (cytosol)
   Genes: (SA52_RS10885 or WP_006493293.1) or WP_001263741.1
   Rhea 10491; KEGG R02301; MetaNetX MNXR99668

25. GTP 7, 8-8, 9-Dihydrolase, EC 3.5.4.16
   GTP + H2O => Formamidopyrimidine nucleoside triphosphate  (cytosol)
   Genes: SA52_RS22400
   MetaNetX MNXR2834

26. Formamidopyrimidine Nucleoside Triphosphate 7, 8-8, 9-Dihydrolase, EC 3.5.4.16
   Formamidopyrimidine nucleoside triphosphate + H2O => 2,5-Diaminopyrimidine nucleoside triphosphate + Formate + H+  (cytosol)
   Genes: SA52_RS22400
   MetaNetX MNXR85297

27. GTP 7, 8-8, 9-Dihydrolase, EC 3.5.4.16
   2,5-Diaminopyrimidine nucleoside triphosphate => 2,5-Diamino-6-(5-triphosphoryl-3,4-trihydroxy-2-oxopentyl)- amino-4-oxopyrimidine  (cytosol)
   Genes: SA52_RS22400
   MetaNetX MNXR74388

28. 2-Amino-4-Hydroxy-6- (Erythro-1, 2, 3-Trihydroxypropyl) Dihydropteridine Triphosphate 7, 8-8, 9-Dihydrolase, EC 3.5.4.16
   7,8-dihydroneopterin 3-triphosphate(4-) + H2O => 2,5-Diamino-6-(5-triphosphoryl-3,4-trihydroxy-2-oxopentyl)- amino-4-oxopyrimidine  (cytosol)
   Genes: SA52_RS22400
   MetaNetX MNXR74304